Ascorbate and aldarate metabolism in Amycolatopsis mediterranei (strain U-32)
Subsystem of Path2Models BMID000000141093, a genome-scale metabolic model of Amycolatopsis mediterranei (strain U-32). It holds 12 reactions and 18 genes.
The model assigns no subsystems; reactions are grouped by the KEGG pathway of their KEGG reaction, so a group may be only a fragment of its pathway. Arrows are two-way because the pipeline did not curate directions.

reaction | equation | compartment | EC | gene rule | PMID
MNXR4588_i: L-ribulose-5-phosphate 4-epimerase | D-xylulose 5-phosphate(2-) <=> L-ribulose 5-phosphate(2-) | intracellular | 5.1.3.4 | AMED_4403 or MetaCyc_GCZN_4377_MONOMER | -
MNXR5652_i: L-Gulono-1,4-lactone lactonohydrolase | H2O + L-gulono-1,4-lactone <=> H(+) + L-gulonate | intracellular | 3.1.1.17, 3.1.1.25 | AMED_1802 or AMED_3911 or MetaCyc_GCZN_1810_MONOMER or MetaCyc_GCZN_3893_MONOMER | -
MNXR17798_i: D-glucarate hydro-lyase | H2O + 2-dehydro-3-deoxy-D-glucarate(2-) <=> D-glucarate | intracellular | 4.2.1.40 | AMED_5973 | -
MNXR2675_i: D-Glucarate hydro-lyase | H2O + 5-dehydro-4-deoxy-D-glucarate(2-) <=> D-glucarate | intracellular | 4.2.1.40 | AMED_5973 or MetaCyc_GCZN_5924_MONOMER | -
MNXR31570_i: D-Glucuronolactone:NAD+ oxidoreductase | 3 H(+) + NADH(2-) + D-glucarate <=> D-glucurono-6,3-lactone + 2 H2O + NAD(+) | intracellular | 1.2.1.3 | AMED_0881 or AMED_3833 | -
MNXR24865_i: UDP-glucose:NAD+ 6-oxidoreductase | H2O + UDP-D-glucose(2-) + 2 NAD(+) <=> 3 H(+) + 2 NADH(2-) + UDP-alpha-D-glucuronate(3-) | intracellular | 1.1.1.22 | AMED_0105 or AMED_4269 or MetaCyc_GCZN_106_MONOMER or MetaCyc_GCZN_4246_MONOMER | -
MNXR26808_i: L-galactose:NAD+ 1-oxidoreductase | H(+) + NADH(2-) + L-galactono-1,4-lactone <=> L-galactopyranose + NAD(+) | intracellular | 1.1.1.122, 1.1.1.316 | AMED_1841 or AMED_3092 | -
MNXR2674_i: 5-Dehydro-4-deoxy-D-glucarate tartronate-semialdehyde-lyase | pyruvate + 2-hydroxy-3-oxopropanoate <=> 5-dehydro-4-deoxy-D-glucarate(2-) | intracellular | 4.1.2.20 | - | -
MNXR7639_i: 5-Dehydro-4-deoxy-D-glucarate hydro-lyase (decarboxylating) | H(+) + 5-dehydro-4-deoxy-D-glucarate(2-) <=> CO(2) + H2O + 2,5-dioxopentanoate | intracellular | 4.2.1.41 | AMED_5974 or MetaCyc_GCZN_5925_MONOMER | -
MNXR5727_i: 2,5-dioxopentanoate:NADP+ 5-oxidoreductase | H2O + NADP(+) + 2,5-dioxopentanoate <=> 2 H(+) + 2-oxoglutarate + NADPH | intracellular | 1.2.1.-, 1.2.1.26, 1.2.1.3 | AMED_0881 or AMED_3833 | -
MNXR56196_i: R00647 | H(+) + ascorbate <=> L-xylo-hex-3-ulono-1,4-lactone | intracellular | 1.1.3.8 | - | -
MNXR32715_i: L-gulono-1,4-lactone:oxygen 2-oxidoreductase | dioxygen + L-gulono-1,4-lactone <=> hydrogen peroxide + L-xylo-hex-3-ulono-1,4-lactone | intracellular | 1.1.3.24, 1.1.3.8 | - | -

Genes: AMED_4403, MetaCyc_GCZN_4377_MONOMER, AMED_0105, AMED_4269, MetaCyc_GCZN_106_MONOMER, MetaCyc_GCZN_4246_MONOMER, AMED_0881, AMED_3833, AMED_1841, AMED_3092, AMED_5973, MetaCyc_GCZN_5924_MONOMER, AMED_5974, MetaCyc_GCZN_5925_MONOMER, AMED_1802, AMED_3911, MetaCyc_GCZN_1810_MONOMER, MetaCyc_GCZN_3893_MONOMER